model (segrelab/GEM-mit1002): Phenylalanine metabolism
Organism: an organism or community that the file does not name
13 reactions and 20 genes.
The model file names no subsystems; reactions are grouped by the subsystem or pathway that their identifiers have in BiGG, VMH, KEGG or MetaCyc, so a group may be only a fragment of its pathway.

reaction | equation | compartment | EC | gene rule | PMID
2-phenylacetamide amidohydrolase | H2O + H+ + 2-Phenylacetamide <-> NH3 + PACT | cytosol | 3.5.1.4 | pydC [WP_039229281.1] | -
acetaldehyde:NAD+ oxidoreductase (CoA-acetylating) | NAD + CoA + Acetaldehyde <-> NADH + Acetyl-CoA + H+ | cytosol | 1.2.1.10 | tesF [WP_049588588.1] | -
Succinyl-CoA:acetyl-CoA C-acyltransferase | CoA + 3-Oxoadipyl-CoA <-> Acetyl-CoA + Succinyl-CoA | cytosol | 2.3.1.174 | fadI [WP_049585851.1] or pcaF [WP_049588755.1] or fadA [WP_024015658.1] | -
L-Phenylalanine,tetrahydrobiopterin:oxygen oxidoreductase (4-hydroxylating) | O2 + L-Phenylalanine + Tetrahydrobiopterin -> H2O + L-Tyrosine + Dihydrobiopterin | cytosol | 1.14.16.1 | pah [WP_014948685.1] | -
(S)-3-hydroxyacyl-CoA:NAD+ oxidoreductase | NAD + (3S)-3-Hydroxyadipyl-CoA <-> H+ + NADH + 3-Oxoadipyl-CoA | cytosol | 1.1.1.157, 1.1.1.35 | hsd17B10 [WP_049588707.1] and hbd22 [WP_049588754.1] and fadB [WP_049588521.1] and fadJ [WP_049585918.1] | -
4-hydroxy-2-oxopentanoate pyruvate-lyase (acetaldehyde-forming) | Pyruvate + Acetaldehyde <-> 4-Hydroxy-2-oxovalerate | cytosol | 4.1.3.39 | dmpG [WP_049588613.1] | -
L-Phenylalanine:2-oxoglutarate aminotransferase | 2-Oxoglutarate + L-Phenylalanine <-> L-Glutamate + Phenylpyruvate | cytosol | 2.6.1.9, 2.6.1.58, 2.6.1.57, 2.6.1.5, 2.6.1.1 | (tyrB [WP_014949721.1] and malY [WP_049588230.1]) or hisC [WP_049588647.1] | -
Phenylpyruvate:oxygen oxidoreductase (hydroxylating,decarboxylating) | O2 + Phenylpyruvate -> CO2 + 2-Hydroxyphenylacetate | cytosol | 1.13.11.27 | hppD [WP_014978916.1] | -
Phenyllactate:NAD+ oxidoreductase | NAD + PLCT <-> NADH + H+ + Phenylpyruvate | cytosol | 1.1.1.110, 1.1.1.222, 1.1.1.237 | fldH [WP_049586233.1] | -
L-phenylalanine ammonia-lyase (trans-cinnamate-forming) | L-Phenylalanine -> NH3 + (E)-Cinnamate | cytosol | 4.3.1.24, 4.3.1.25, 4.3.1.5 | hutH [WP_049589036.1] | -
2-hydroxy-6-ketononotrienedioate hydrolase | H2O + 2-Hydroxy-6-ketononatrienedioate -> H+ + Fumarate + Oxopent-4-enoate | cytosol | 3.7.1.14, 3.7.1.- | mhpC [WP_049588590.1] | -
2-oxopent-4-enoate hydratase | H2O + Oxopent-4-enoate -> 4-Hydroxy-2-oxovalerate | cytosol | 4.2.1.80 | G_WP_049588830.1 [WP_049588830.1] | -
(2E)-3-(cis-5,6-dihydroxycyclohexa-1,3-dien-1-yl)prop-2-enoate:NAD+ oxidoreductase | NAD + cis-3-(3-Carboxyethenyl)-3,5-cyclohexadiene-1,2-diol -> NADH + H+ + 2,3-dihydroxicinnamic acid | cytosol | 1.3.1.87 | nahB [WP_014949228.1] | -

Genes: pydC, tesF, hppD, pah, hsd17B10, hbd22, fadB, fadJ, dmpG, G_WP_049588830.1, tyrB, malY, hisC, fadI, pcaF, fadA, hutH, fldH, mhpC, nahB